282402.5 (emmamglass/ProbioticsAndWomensHealth): Biotin metabolism
Organism: Prevotella multiformis
3 reactions and 2 genes.
The model file names no subsystems; reactions are grouped by the subsystem or pathway that their identifiers have in BiGG, VMH, KEGG or MetaCyc, so a group may be only a fragment of its pathway.
Gene identifiers with a prefix, such as pdn:HMPREF9137_1409, appear to be sequence matches in KEGG and can belong to other species.

1. 6-Carboxyhexanoyl-Coa:L-Alanine C-Carboxyhexanoyltransferase (Decarboxylating), EC 2.3.1.47
   Pimeloyl-CoA + L-Alanine + H+ ⇌ 8-Amino-7-oxononanoate + CoA + CO2  (cytosol)
   Genes: pdn:HMPREF9137_1409

2. Biotin:CoA ligase (AMP-forming), EC 6.2.1.11, 6.3.4.10, 6.3.4.11
   BIOT + ATP → Biotinyl-5-AMP + PPi  (cytosol)
   Genes: pdn:HMPREF9137_0219

3. Biotinyl-5'-AMP:apo-[carboxylase] ligase (AMP-forming), EC 6.3.4.10, 6.3.4.11, 6.3.4.15
   Apo-[carboxylase] + Biotinyl-5-AMP ⇌ Holo-[carboxylase] + AMP + 2 H+  (cytosol)
   Genes: pdn:HMPREF9137_0219